Pathway: Nicotinate and nicotinamide metabolism - Sphingomonas sp. MM-1
KEGG pathway sphm00760
Organism: Sphingomonas sp. MM-1 (Prokaryotes > Bacteria > Alphaproteobacteria > Sphingomonas)
The steps and any description are KEGG's general ones. This genome's genes are matched to them by orthology.
Class: Metabolism > Metabolism of cofactors and vitamins

NAD biosynthesis, aspartate => quinolinate => NAD (module M00115, complete in this genome):
Step 1: L-Aspartate => Iminoaspartate. L-Aspartate + Oxygen <=> Iminoaspartate + Hydrogen peroxide (R00481, EC 1.4.3.16). Catalysed by L-aspartate oxidase: G432_11295.
Step 2: Iminoaspartate => Quinolinate. Quinolinate + 2 H2O + Orthophosphate <=> Iminoaspartate + Glycerone phosphate (R04292, EC 2.5.1.72). Catalysed by quinolinate synthase: G432_15510.
Step 3: Quinolinate => Nicotinate D-ribonucleotide. Nicotinate D-ribonucleotide + Diphosphate + CO2 <=> Quinolinate + 5-Phospho-alpha-D-ribose 1-diphosphate (R03348, EC 2.4.2.19). Catalysed by nicotinate-nucleotide pyrophosphorylase (carboxylating): G432_15515.
Step 4: Nicotinate D-ribonucleotide <=> Deamino-NAD+. ATP + Nicotinate D-ribonucleotide <=> Diphosphate + Deamino-NAD+ (R03005, EC 2.7.7.18). Catalysed by nicotinate-nucleotide adenylyltransferase: nadD (G432_04185).
Step 5: Deamino-NAD+ => NAD+. ATP + Deamino-NAD+ + Ammonia <=> AMP + Diphosphate + NAD+ (R00189, EC 6.3.1.5). Catalysed by NAD+ synthase: G432_09480.

Further reactions:
  Maleamate => Maleic acid. Maleic acid + Ammonia <=> Maleamate + H2O (R03540, EC 3.5.1.107). Catalysed by maleamate amidohydrolase: G432_00420.
  Succinate semialdehyde => Succinate. Succinate semialdehyde + NAD+ + H2O <=> Succinate + NADH + H+ (R00713, EC 1.2.1.16). Catalysed by succinate-semialdehyde dehydrogenase / glutarate-semialdehyde dehydrogenase: G432_19865.
  Succinate semialdehyde => Succinate. Succinate semialdehyde + NADP+ + H2O <=> Succinate + NADPH + H+ (R00714, EC 1.2.1.16, 1.2.1.79). Catalysed by succinate-semialdehyde dehydrogenase / glutarate-semialdehyde dehydrogenase: G432_19865.
  Nicotinate D-ribonucleotide <=> Nicotinate. Nicotinate D-ribonucleotide + Diphosphate + ADP + Orthophosphate <=> Nicotinate + 5-Phospho-alpha-D-ribose 1-diphosphate + ATP + H2O + H+ (R01724, EC 6.3.4.21). Catalysed by nicotinate phosphoribosyltransferase: G432_02320.
  Nicotinate D-ribonucleotide => Nicotinate D-ribonucleoside. Nicotinate D-ribonucleotide + H2O <=> Nicotinate D-ribonucleoside + Orthophosphate (R03346, EC 3.1.3.5). Catalysed by 5'/3'-nucleotidase: surE (G432_17500).
  Deamino-NAD+ => Nicotinate D-ribonucleotide. Deamino-NAD+ + H2O <=> AMP + Nicotinate D-ribonucleotide (R03004, EC 3.6.1.22, 3.6.1.9). Catalysed by NAD+ diphosphatase: G432_02645; nucleoside triphosphate diphosphatase: G432_01185.
  NAD+ => Nicotinamide D-ribonucleotide. NAD+ + H2O <=> AMP + Nicotinamide D-ribonucleotide (R00103, EC 3.6.1.22, 3.6.1.9). Catalysed by NAD+ diphosphatase: G432_02645; nucleoside triphosphate diphosphatase: G432_01185.
  Nicotinamide D-ribonucleotide <=> NAD+. ATP + Nicotinamide D-ribonucleotide <=> Diphosphate + NAD+ (R00137, EC 2.7.7.18). Catalysed by nicotinate-nucleotide adenylyltransferase: nadD.
  NAD+ => NADP+. ATP + NAD+ <=> ADP + NADP+ (R00104, EC 2.7.1.23). Catalysed by NAD+ kinase: ppnK (G432_07145).
  NAD+ => Nicotinamide. NAD+ + Histone N6-acetyl-L-lysine + H2O <=> Nicotinamide + Histone-L-lysine + O-Acetyl-ADP-ribose + H+ (R10633, EC 2.3.1.286). Catalysed by NAD-dependent protein deacetylase/lipoamidase: G432_02005.
  NAD+ => Nicotinamide. NAD+ + Protein N6-acetyl-L-lysine + H2O <=> Nicotinamide + Protein lysine + O-Acetyl-ADP-ribose + H+ (R10634, EC 2.3.1.286). Catalysed by NAD-dependent protein deacetylase/lipoamidase: G432_02005.
  NAD+ <=> NADP+. NADPH + NAD+ + H+ <=> NADP+ + NADH + H+ (R13176, EC 7.1.1.1). Catalysed by proton-translocating NAD(P)+ transhydrogenase subunit alpha: G432_03210, G432_03215; proton-translocating NAD(P)+ transhydrogenase subunit beta: G432_03205.
  Nicotinamide D-ribonucleotide => Nicotinate D-ribonucleotide. Nicotinamide D-ribonucleotide + H2O <=> Nicotinate D-ribonucleotide + Ammonia (R02322, EC 3.5.1.42). Catalysed by nicotinamide-nucleotide amidase: G432_01135, G432_12810.
  Nicotinamide D-ribonucleotide => Nicotinamide-beta-riboside. Nicotinamide D-ribonucleotide + H2O <=> Nicotinamide-beta-riboside + Orthophosphate (R02323, EC 3.1.3.5). Catalysed by 5'/3'-nucleotidase: surE.

Modules complete in this genome:
  NAD biosynthesis, aspartate => quinolinate => NAD (M00115)
